One subsystem of Model Exported from COBRA Toolbox (hongzhonglu/yeast_GEM_multi_omics_analysis), a genome-scale metabolic model of Saccharomyces cerevisiae S288C: 72 reactions and 41 genes.

- 3',5'-cyclic AMP + H2O => AMP + H+ in the cytoplasm. 3',5'-cyclic-nucleotide phosphodiesterase, encoded by PDE1 or PDE2.
- 3',5'-cyclic dAMP + H2O => dAMP + H+ in the cytoplasm. 3',5'-cyclic-nucleotide phosphodiesterase, encoded by PDE2.
- dAMP + H2O => 2'-deoxyadenosine + phosphate in the cytoplasm. 5'-nucleotidase (dAMP), encoded by YGK1 or YBR242W.
- ATP + dAMP <=> ADP + dADP in the cytoplasm. deoxyadenylate kinase, encoded by FAP7.
- dATP + GMP <=> dADP + GDP in the cytoplasm. guanylate kinase (GMP:dATP), encoded by GUK1.
- ATP + dADP => ADP + dATP in the cytoplasm. nucleoside diphosphate kinase, encoded by YNK1.
- dATP + H+ + H2O => ammonium + dITP in the cytoplasm. dATP deamination, no gene assigned.
- ATP + dIDP <=> ADP + dITP in the cytoplasm. nucleoside diphosphate kinase, encoded by YNK1.
- dATP + H2O => dAMP + diphosphate + H+ in the cytoplasm. Inosine triphosphate pyrophosphatase (ITPase) (Inosine triphosphatase) (EC 3.6.1.9) (Hydroxylaminopurine sensitivity protein 1) (Non-canonical purine NTP pyrophosphatase) (Non-standard purine NTP pyrophosphatase) (Nucleoside-triphosphate diphosphatase) (Nucleoside-triphosphate pyrophosphatase) (NTPase), encoded by HAM1. added after new annotation (PR #142)
- dADP + H+ + H2O => ammonium + dIDP in the cytoplasm. dADP deamination, no gene assigned.
- 3',5'-cyclic IMP + H2O => H+ + IMP in the cytoplasm. 3',5'-cyclic-nucleotide phosphodiesterase, encoded by PDE2.
- H2O + IMP => inosine + phosphate in the cytoplasm. 5'-nucleotidase (IMP), encoded by ISN1.
- inosine + phosphate <=> alpha-D-ribose 1-phosphate(2-) + hypoxanthine in the cytoplasm. inosine phosphorylase, encoded by PNP1.
- guanosine + phosphate <=> alpha-D-ribose 1-phosphate(2-) + guanine in the cytoplasm. guanosine phosphorylase, encoded by PNP1.
- adenosine + phosphate <=> adenine + alpha-D-ribose 1-phosphate(2-) in the cytoplasm. adenosine phosphorylase, encoded by PNP1. New rxns from databases curation (PR #304)
- adenine + PRPP => AMP + diphosphate in the cytoplasm. adenine phosphoribosyltransferase, encoded by APT2 or APT1.
- guanine + PRPP => diphosphate + GMP in the cytoplasm. guanine phosphoribosyltransferase, encoded by HPT1.
- ATP + GMP => ADP + GDP in the cytoplasm. guanylate kinase, encoded by GUK1.
- 2'-deoxyguanosine + phosphate <=> guanine + 2-deoxy-D-ribose 1-phosphate in the cytoplasm. deoxyguanosine phosphorylase, encoded by PNP1. New rxns from databases curation (PR #304)
- hypoxanthine + PRPP => diphosphate + IMP in the cytoplasm. hypoxanthine phosphoribosyltransferase (Hypoxanthine), encoded by HPT1.
- GTP + IMP + L-aspartate => adenylo-succinate + GDP + 2 H+ + phosphate in the cytoplasm. adenylosuccinate synthase, encoded by ADE12.
- adenylo-succinate <=> AMP + fumarate in the cytoplasm. adenylosuccinate lyase, encoded by ADE13.
- H2O + IMP + NAD => H+ + NADH + xanthosine-5-phosphate in the cytoplasm. IMP dehydrogenase, encoded by IMD2 or IMD3 or IMD4.
- ATP + H2O + L-glutamine + xanthosine-5-phosphate => AMP + diphosphate + GMP + 2 H+ + L-glutamate in the cytoplasm. GMP synthase, encoded by GUA1.
- H2O + xanthosine-5-phosphate => phosphate + xanthosine in the cytoplasm. 5'-nucleotidase (XMP), no gene assigned.
- phosphoribosyl-formamido-carboxamide <=> H2O + IMP in the cytoplasm. inosine monophosphate cyclohydrolase, encoded by ADE16 or ADE17.
- ATP + inosine => ADP + H+ + IMP in the cytoplasm. insosine kinase, no gene assigned.
- 3',5'-cyclic GMP + H2O => GMP + H+ in the cytoplasm. 3',5'-cyclic-nucleotide phosphodiesterase, encoded by PDE2.
- 3',5'-cyclic CMP + H2O => CMP + H+ in the cytoplasm. 3',5'-cyclic-nucleotide phosphodiesterase, encoded by PDE2.
- AMP + ATP => 2 ADP in the cytoplasm. adenylate kinase, encoded by FAP7 or ADK1.
- ADP + ATP + H+ => P(1),P(4)-bis(5'-adenosyl) tetraphosphate + phosphate in the cytoplasm. ATP adenylyltransferase, encoded by APA2.
- ADP + GTP + H+ => P1-(5'-adenosyl),P4-(5'-guanosyl) tetraphosphate + phosphate in the cytoplasm. ATP adenylyltransferase, encoded by APA1.
- GDP + GTP + H+ => P(1),P(4)-bis(5'-guanosyl) tetraphosphate + phosphate in the cytoplasm. ATP adenylyltransferase, encoded by APA1.
- ATP + GDP => ADP + GTP in the cytoplasm. nucleoside diphosphate kinase, encoded by YNK1.
- GTP + H2O => GDP + H+ + phosphate in the cytoplasm. nucleoside triphosphatase, encoded by FUN12 or DNM1 or YND1.
- GDP + H2O => GMP + H+ + phosphate in the cytoplasm. nucleoside-diphosphatase (GDP), Golgi, encoded by GDA1.
- H2O + L-glutamine + PRPP => 5-phosphoribosylamine + diphosphate + L-glutamate in the cytoplasm. phosphoribosylpyrophosphate amidotransferase, encoded by ADE4.
- 5-phosphoribosylamine + ATP + L-glycine => 5-phospho-ribosyl-glycineamide + ADP + H+ + phosphate in the cytoplasm. phosphoribosylglycinamidine synthetase, encoded by ADE57.
- 10-formyl-THF + 5-phospho-ribosyl-glycineamide => 5'-phosphoribosyl-N-formylglycineamide + H+ + THF in the cytoplasm. glycinamide ribotide transformylase, encoded by ADE8.
- 5'-phosphoribosyl-N-formylglycineamide + ATP + H2O + L-glutamine => 5'-phosphoribosyl-N-formylglycineamidine + ADP + H+ + L-glutamate + phosphate in the cytoplasm. 5'-phosphoribosylformyl glycinamidine synthetase, encoded by ADE6.
- 5'-phosphoribosyl-N-formylglycineamidine + ATP => 5'-phosphoribosyl-5-aminoimidazole + ADP + H+ + phosphate in the cytoplasm. phopshoribosylaminoimidazole synthetase, encoded by ADE57. MetaNetX ID curated (PR #220) | alternative MetaNetX ID MNXR108734 (PR #220) | model.S(601,678) curated (PR #222)
- 5'-phosphoribosyl-5-aminoimidazole + CO2 => H+ + phosphoribosyl-carboxy-aminoimidazole in the cytoplasm. phosphoribosylaminoimidazole-carboxylase, encoded by ADE2. alternative MetaNetX ID MNXR136160 (PR #220) | KEGG ID curated (PR #220) | alternative KEGG ID "R07404, R7405" (PR #220) | model.S(288,700) curated (PR #222) | model.S(324,700) curated (PR #222) | model.S(610,700) curated (PR #222) | model.S(1035,700) curated (PR #222)
- ATP + L-aspartate + phosphoribosyl-carboxy-aminoimidazole => 5'-phosphoribosyl-4-(N-succinocarboxamide)-5-aminoimidazole + ADP + 2 H+ + phosphate in the cytoplasm. phosphoribosyl amino imidazolesuccinocarbozamide synthetase, encoded by ADE1. model.S(601,697) curated (PR #222)
- 5'-phosphoribosyl-4-(N-succinocarboxamide)-5-aminoimidazole => AICAR + fumarate in the cytoplasm. adenylosuccinate lyase (AICAR), encoded by ADE13.
- 10-formyl-THF + AICAR <=> phosphoribosyl-formamido-carboxamide + THF in the cytoplasm. phosphoribosylaminoimidazolecarboxamide formyltransferase, encoded by ADE16 or ADE17.
- guanosine + phosphate <=> alpha-D-ribose 1-phosphate(2-) + guanine in the cytoplasm. guanosine phosphorylase, encoded by PNP1.
- ATP + H+ + TRX1 => dATP + H2O + TRX1 disulphide in the cytoplasm. ribonucleoside-triphosphate reductase (ATP), encoded by TRX2. alternative MetaNetX ID MNXR137376 (PR #220) | model.S(601,741) curated (PR #222)
- GTP + H+ + TRX1 => dGTP + H2O + TRX1 disulphide in the cytoplasm. ribonucleoside-triphosphate reductase (GTP), encoded by TRX2. alternative MetaNetX ID MNXR137377 (PR #220) | model.S(601,743) curated (PR #222)
- dGTP + H2O => dGDP + H+ + phosphate in the cytoplasm. nucleoside-triphosphatase (dGTP), no gene assigned.
- ATP + dGMP <=> ADP + dGDP in the cytoplasm. deoxyguanylate kinase (dGMP:ATP), encoded by GUK1.
- ATP + dGDP => ADP + dGTP in the cytoplasm. nucleoside diphosphate kinase, encoded by YNK1.
- dGTP + H2O => dGMP + diphosphate + H+ in the cytoplasm. 2'-Deoxyguanosine 5'-triphosphate diphosphohydrolase, encoded by HAM1. added after new annotation (PR #142)
- dGMP + H2O => 2'-deoxyguanosine + phosphate in the cytoplasm. 5'-nucleotidase (dGMP), encoded by YGK1 or YBR242W.
- dGDP + H2O => dGMP + H+ + phosphate in the cytoplasm. nucleoside-diphosphatase (dGDP), no gene assigned.
- ADP + H+ + TRX1 => dADP + H2O + TRX1 disulphide in the cytoplasm. ribonucleotide reductase, encoded by RNR1 or RNR4 or RNR3 or RNR2. alternative MetaNetX ID MNXR137337 (PR #220) | model.S(601,745) curated (PR #222)
- ADP + H+ + TRX1 => dADP + H2O + TRX1 disulphide in the cytoplasm. ribonucleotide reductase, encoded by RNR1 or RNR4 or RNR3 or RNR2. alternative MetaNetX ID MNXR137337 (PR #220) | model.S(607,746) curated (PR #222)
- GDP + H+ + TRX1 => dGDP + H2O + TRX1 disulphide in the cytoplasm. ribonucleotide reductase, encoded by RNR1 or RNR4 or RNR3 or RNR2. alternative MetaNetX ID MNXR137338 (PR #220) | model.S(601,749) curated (PR #222)
- GDP + H+ + TRX1 => dGDP + H2O + TRX1 disulphide in the cytoplasm. ribonucleotide reductase, encoded by RNR1 or RNR4 or RNR3 or RNR2. alternative MetaNetX ID MNXR137338 (PR #220) | model.S(607,750) curated (PR #222)
- AMP + H2O => adenosine + phosphate in the cytoplasm. 5'-nucleotidase (AMP), no gene assigned.
- adenosine + ATP => ADP + AMP + H+ in the cytoplasm. adenosine kinase, encoded by ADO1.
- ATP + H+ + H2O => ammonium + ITP in the cytoplasm. ATP deamination, no gene assigned.
- ADP + H+ + H2O => ammonium + IDP in the cytoplasm. ADP deamination, no gene assigned.
- ATP + IDP => ADP + ITP in the cytoplasm. nucleoside diphosphate kinase, encoded by YNK1.
- H2O + ADP-ribose <=> AMP + 2 H+ + D-ribofuranose 5-phosphate in the cytoplasm. ADP-ribose pyrophosphatase (EC 3.6.1.13) (ADP-ribose diphosphatase) (ADP-ribose phosphohydrolase) (Adenosine diphosphoribose pyrophosphatase) (ADPR-PPase), encoded by YSA1. added after new annotation (PR #142)
- H2O + ribonucleoside 5'-triphosphate => diphosphate + H+ + ribonucleoside 5'-phosphate in the cytoplasm. nucleoside-triphosphate diphosphohydrolase, encoded by HAM1. added after new annotation (PR #142)
- dTTP + H2O => diphosphate + dTMP + H+ in the cytoplasm. dTTP diphosphohydrolase, encoded by HAM1. added after new annotation (PR #142)
- H2O + 2'-deoxyribonucleoside 5'-triphosphate <=> diphosphate + H+ + 2'-deoxyribonucleoside 5'-phosphate in the cytoplasm. Inosine triphosphate pyrophosphatase (ITPase) (Inosine triphosphatase) (EC 3.6.1.9) (Hydroxylaminopurine sensitivity protein 1) (Non-canonical purine NTP pyrophosphatase) (Non-standard purine NTP pyrophosphatase) (Nucleoside-triphosphate diphosphatase) (Nucleoside-triphosphate pyrophosphatase) (NTPase), encoded by HAM1. added after new annotation (PR #142)
- H2O + guanosine 2'-monophosphate => guanosine + phosphate in the cytoplasm. alkaline phosphatase, no gene assigned.
- ATP + guanosine => ADP + GMP + H+ in the cytoplasm. guanosine kinase, no gene assigned.
- H2O + 3'-GMP => guanosine + phosphate in the cytoplasm. Guanosine 3'-phosphate phosphohydrolase, no gene assigned.
- H2O + 3'-AMP => adenosine + phosphate in the cytoplasm. adenosine 3'-phosphate phosphohydrolase, no gene assigned.
- adenosine 2'-phosphate + H2O => adenosine + phosphate in the cytoplasm. alkaline phosphatase, no gene assigned.

Genes: PDE1, PDE2, ISN1, ADE6, APT2, APT1, ADO1, FAP7, ADK1, ADE13, ADE12, APA2, APA1, GUK1, ADE8, GUA1, HPT1, IMD2, IMD3, IMD4, ADE16, ADE17, YNK1, FUN12, DNM1, YND1, GDA1, ADE57, ADE1, ADE2, ADE4, PNP1, TRX2, RNR1, RNR4, RNR3, RNR2, YGK1, YBR242W, YSA1, HAM1

Subsystem: Purine metabolism